One subsystem of Lactobacillus kunkeei DSM 12361 = ATCC 700308 (Tjmoutinho/Lactobacillus), a genome-scale metabolic model of Apilactobacillus kunkeei DSM 12361 = ATCC 700308: 10 reactions and 6 genes.
The model file names no subsystems; reactions are grouped by the subsystem or pathway that their identifiers have in BiGG, VMH, KEGG or MetaCyc, so a group may be only a fragment of its pathway.

- NADP + 5-10-Methylenetetrahydrofolate <-> NADPH + 5-10-Methenyltetrahydrofolate in the cytosol. 5,10-methylenetetrahydrofolate:NADP+ oxidoreductase (EC 1.5.1.5), encoded by 1423768_._3_._peg_._693 and 1423768_._3_._peg_._693.
- H2O + 5-10-Methenyltetrahydrofolate <-> H+ + 10-Formyltetrahydrofolate in the cytosol. 5,10-Methenyltetrahydrofolate 5-hydrolase(decyclizing) (EC 3.5.4.9), encoded by 1423768_._3_._peg_._635 or (1423768_._3_._peg_._693 and 1423768_._3_._peg_._693).
- ATP + Formate + Tetrahydrofolate <-> ADP + Phosphate + 10-Formyltetrahydrofolate in the cytosol. Formate:tetrahydrofolate ligase (ADP-forming) (EC 6.3.4.3), encoded by 1423768_._3_._peg_._635.
- 2 H+ + Tetrahydrofolate + N-Formyl-GAR <-> H2O + 5-10-Methenyltetrahydrofolate + GAR in the cytosol. rxn03005 (EC 2.1.2.2), encoded by 1423768_._3_._peg_._1240.
- H2O + 5-10-Methenyltetrahydrofolate <-> H+ + 5-Formyltetrahydrofolate in the cytosol. S-Aminomethyldihydrolipoylprotein:(6S)-tetrahydrofolate aminomethyltransferase (ammonia-forming) (EC 2.1.2.10), encoded by 1423768_._3_._peg_._1240.
- L-Glutamate + 5-Formyltetrahydrofolate <-> H+ + Tetrahydrofolate + N-Formyl-L-glutamate in the cytosol. 5-Formyltetrahydrofolate:L-glutamate N-formiminotransferase (EC 2.1.2.5), encoded by 1423768_._3_._peg_._683.
- NADP + Tetrahydrofolate <-> NADPH + H+ + Dihydrofolate in the cytosol. 5,6,7,8-Tetrahydrofolate:NADP+ oxidoreductase (EC 1.5.1.3), encoded by 1423768_._3_._peg_._733.
- NADP + Dihydrofolate <-> NADPH + H+ + Folate in the cytosol. Dihydrofolate:NADP+ oxidoreductase (EC 1.5.1.3), encoded by 1423768_._3_._peg_._733.
- ATP + 5-Formyltetrahydrofolate -> ADP + Phosphate + 5-10-Methenyltetrahydrofolate in the cytosol. 5-Formyltetrahydrofolate cyclo-ligase (ADP-forming) (EC 6.3.3.2), encoded by 1423768_._3_._peg_._709.
- NADH + H+ + 5-10-Methylenetetrahydrofolate -> NAD + 5-Methyltetrahydrofolate in the cytosol. 5-methyltetrahydrofolate:NAD+ oxidoreductase (EC 1.5.1.20), no gene assigned.

Subsystem: One carbon pool by folate